glyoxylate cycle in an organism or community that the file does not name
Subsystem of SiFBA (taritkonuntakiet/dphil-fba-models), a genome-scale metabolic model of an organism or community that the file does not name. It holds 7 reactions and 8 genes.

1. ACONITATEDEHYDR-RXN:Aconitate hydratase, EC 4.2.1.3
   Citrate <-> CIS-ACONITATE + H2O  (cytoplasm)
   Genes: (SOLYC07G052350.2) or (SOLYC12G005860.1)

2. ACONITATEHYDR-RXN:NIL, EC 4.2.1.3
   H2O + CIS-ACONITATE <-> THREO-DS-ISO-CITRATE  (cytoplasm)
   Genes: (SOLYC07G052350.2) or (SOLYC12G005860.1)

3. ISOCIT-CLEAV-RXN:Isocitrate lyase, EC 4.1.3.1
   THREO-DS-ISO-CITRATE -> Glyoxalate + Succinate  (peroxisome)
   Genes: (SOLYC05G056270.2) or (SOLYC07G052480.2)

4. CITSYN-RXN:Citrate (si)-synthase, EC 2.3.3.1
   OXALACETIC_ACID + H2O + ACETYL-COA -> CO-A + H+ + Citrate  (peroxisome)
   Genes: (SOLYC01G073740.2) or (SOLYC10G045320.1) or (SOLYC12G011000.1) or (SOLYC07G055840.2)

5. CITSYN-RXN:Citrate (si)-synthase, EC 2.3.3.1
   OXALACETIC_ACID + ACETYL-COA + H2O -> CO-A + Citrate + H+  (mitochondrion)
   Genes: (SOLYC01G073740.2) or (SOLYC10G045320.1) or (SOLYC12G011000.1) or (SOLYC07G055840.2)

6. ACONITATEDEHYDR-RXN:Aconitate hydratase, EC 4.2.1.3
   Citrate <-> CIS-ACONITATE + H2O  (mitochondrion)
   Genes: (SOLYC07G052350.2) or (SOLYC12G005860.1)

7. ACONITATEHYDR-RXN:NIL, EC 4.2.1.3
   H2O + CIS-ACONITATE <-> THREO-DS-ISO-CITRATE  (mitochondrion)
   Genes: (SOLYC07G052350.2) or (SOLYC12G005860.1)